Metabolite Repair in an organism or community that the file does not name
Subsystem of P3_E8 (Mvgnu/glyclact), a genome-scale metabolic model of an organism or community that the file does not name. It holds 8 reactions and 2 genes.
The model file names no subsystems; reactions are grouped by the subsystem or pathway that their identifiers have in BiGG, VMH, KEGG or MetaCyc, so a group may be only a fragment of its pathway.

- H2O + Nicotinamide adenine dinucleotide - reduced => (R)-NADHX in the cytosol. NADH hydratase, encoded by PINHENFL_04031 (can also be spontaneous).
- Adenosine 5'-(3-{5-[(2S)-5-carbamoyl-2-hydroxy-3,4-dihydropyridin-1-yl]-5-deoxy-?-D-ribofuranosyl} dihydrogen diphosphate) <=> (R)-NADHX in the cytosol. NADHX epimerase, encoded by PINHENFL_04644.
- H2O + Nicotinamide adenine dinucleotide - reduced => Adenosine 5'-(3-{5-[(2S)-5-carbamoyl-2-hydroxy-3,4-dihydropyridin-1-yl]-5-deoxy-?-D-ribofuranosyl} dihydrogen diphosphate) in the cytosol. NADH hydratase, encoded by PINHENFL_04031 (can also be spontaneous).
- ADP + Adenosine 5'-(3-{5-[(2S)-5-carbamoyl-2-hydroxy-3,4-dihydropyridin-1-yl]-5-deoxy-?-D-ribofuranosyl} dihydrogen diphosphate) => AMP + H+ + Nicotinamide adenine dinucleotide - reduced + Phosphate in the cytosol. NADHX dehydratase, encoded by PINHENFL_04644.
- H2O + Nicotinamide adenine dinucleotide phosphate - reduced => (R)-NADPHX in the cytosol. NADPH hydratase, encoded by PINHENFL_04031 (can also be spontaneous).
- (R)-NADPHX <=> (S)-NADPHX in the cytosol. NADPHX epimerase, encoded by PINHENFL_04644.
- ADP + (S)-NADPHX => AMP + H+ + Nicotinamide adenine dinucleotide phosphate - reduced + Phosphate in the cytosol. NADPHX dehydratase, encoded by PINHENFL_04644.
- H2O + Nicotinamide adenine dinucleotide phosphate - reduced => (S)-NADPHX in the cytosol. NADPH hydratase, encoded by PINHENFL_04031 (can also be spontaneous).

Genes: PINHENFL_04031, PINHENFL_04644